Transport in an organism or community that the file does not name (part 64 of 78)
Subsystem of HepG2_ecModel_batch (SysBioChalmers/EnzymeConstrained_humanModels), a genome-scale metabolic model of an organism or community that the file does not name. It holds 16366 reactions and 2061 genes.
The model file names no subsystems; reactions are grouped by the subsystem or pathway that their identifiers have in BiGG, VMH, KEGG or MetaCyc, so a group may be only a fragment of its pathway.

reaction | equation | compartment | EC | gene rule | PMID
HMR_3234No3: (No3) | 2.86369e-08 prot_Q9H845 [extracellular] + pmet_HMR_3234 [mitochondria] => FADH2 [mitochondria] + trans,cis-myristo-2,5-dienoyl-CoA [mitochondria] | several | - | - | -
HMR_3235No1: (No1) | 2.38368e-06 prot_P40939 [extracellular] + pmet_HMR_3235 [mitochondria] => cis-(3S)-hydroxytetradec-5-enoyl-CoA [mitochondria] | several | - | - | -
HMR_3235No2: (No2) | 4.90167e-08 prot_P30084 [extracellular] + pmet_HMR_3235 [mitochondria] => cis-(3S)-hydroxytetradec-5-enoyl-CoA [mitochondria] | several | - | - | -
HMR_3236No1: (No1) | 1.52877e-07 prot_Q99714 [extracellular] + pmet_HMR_3236 [mitochondria] => 3-oxomyrist-5-enoyl-CoA [mitochondria] + H+ [mitochondria] + NADH [mitochondria] | several | - | - | -
HMR_3236No2: (No2) | 2.38368e-06 prot_P40939 [extracellular] + pmet_HMR_3236 [mitochondria] => 3-oxomyrist-5-enoyl-CoA [mitochondria] + H+ [mitochondria] + NADH [mitochondria] | several | - | - | -
HMR_3236No3: (No3) | 1.52877e-07 prot_Q16836 [extracellular] + pmet_HMR_3236 [mitochondria] => 3-oxomyrist-5-enoyl-CoA [mitochondria] + H+ [mitochondria] + NADH [mitochondria] | several | - | - | -
HMR_3237No1: (No1) | 2.38368e-06 prot_P40939 [extracellular] + pmet_HMR_3237 [mitochondria] => (3Z)-dodecenoyl-CoA [mitochondria] + acetyl-CoA [mitochondria] | several | - | - | -
HMR_3237No2: (No2) | 1.87688e-05 prot_P55084 [extracellular] + pmet_HMR_3237 [mitochondria] => (3Z)-dodecenoyl-CoA [mitochondria] + acetyl-CoA [mitochondria] | several | - | - | -
HMR_3237No3: (No3) | 1.87688e-05 prot_P42765 [extracellular] + pmet_HMR_3237 [mitochondria] => (3Z)-dodecenoyl-CoA [mitochondria] + acetyl-CoA [mitochondria] | several | - | - | -
HMR_3275No2: (No2) | 1.44676e-05 prot_P11310 [extracellular] + pmet_HMR_3275 [mitochondria] => FADH2 [mitochondria] + trans,cis,cis-2,9,12-octadecatrienoyl-CoA [mitochondria] | several | - | - | -
HMR_3275No3: (No3) | 2.86369e-08 prot_Q9H845 [extracellular] + pmet_HMR_3275 [mitochondria] => FADH2 [mitochondria] + trans,cis,cis-2,9,12-octadecatrienoyl-CoA [mitochondria] | several | - | - | -
HMR_3277No1: (No1) | 2.38368e-06 prot_P40939 [extracellular] + pmet_HMR_3277 [mitochondria] => (3S)-3-hydroxylinoleoyl-CoA [mitochondria] | several | - | - | -
HMR_3277No2: (No2) | 4.90167e-08 prot_P30084 [extracellular] + pmet_HMR_3277 [mitochondria] => (3S)-3-hydroxylinoleoyl-CoA [mitochondria] | several | - | - | -
HMR_3278No1: (No1) | 1.52877e-07 prot_Q99714 [extracellular] + pmet_HMR_3278 [mitochondria] => 3-oxolinoleoyl-CoA [mitochondria] + H+ [mitochondria] + NADH [mitochondria] | several | - | - | -
HMR_3278No2: (No2) | 2.38368e-06 prot_P40939 [extracellular] + pmet_HMR_3278 [mitochondria] => 3-oxolinoleoyl-CoA [mitochondria] + H+ [mitochondria] + NADH [mitochondria] | several | - | - | -
HMR_3278No3: (No3) | 1.52877e-07 prot_Q16836 [extracellular] + pmet_HMR_3278 [mitochondria] => 3-oxolinoleoyl-CoA [mitochondria] + H+ [mitochondria] + NADH [mitochondria] | several | - | - | -
HMR_3279No1: (No1) | 2.38368e-06 prot_P40939 [extracellular] + pmet_HMR_3279 [mitochondria] => acetyl-CoA [mitochondria] + cis,cis-palmito-7,10-dienoyl-CoA [mitochondria] | several | - | - | -
HMR_3279No2: (No2) | 1.87688e-05 prot_P55084 [extracellular] + pmet_HMR_3279 [mitochondria] => acetyl-CoA [mitochondria] + cis,cis-palmito-7,10-dienoyl-CoA [mitochondria] | several | - | - | -
HMR_3279No3: (No3) | 1.87688e-05 prot_P42765 [extracellular] + pmet_HMR_3279 [mitochondria] => acetyl-CoA [mitochondria] + cis,cis-palmito-7,10-dienoyl-CoA [mitochondria] | several | - | - | -
HMR_3280No2: (No2) | 1.44676e-05 prot_P11310 [extracellular] + pmet_HMR_3280 [mitochondria] => FADH2 [mitochondria] + trans,cis,cis-2,7,10-hexadecatrienoyl-CoA [mitochondria] | several | - | - | -
HMR_3280No3: (No3) | 2.86369e-08 prot_Q9H845 [extracellular] + pmet_HMR_3280 [mitochondria] => FADH2 [mitochondria] + trans,cis,cis-2,7,10-hexadecatrienoyl-CoA [mitochondria] | several | - | - | -
HMR_3281No1: (No1) | 2.38368e-06 prot_P40939 [extracellular] + pmet_HMR_3281 [mitochondria] => (3S)-3-hydroxy-cis,cis-palmito-7,10-dienoyl-CoA [mitochondria] | several | - | - | -
HMR_3281No2: (No2) | 4.90167e-08 prot_P30084 [extracellular] + pmet_HMR_3281 [mitochondria] => (3S)-3-hydroxy-cis,cis-palmito-7,10-dienoyl-CoA [mitochondria] | several | - | - | -
HMR_3282No1: (No1) | 1.52877e-07 prot_Q99714 [extracellular] + pmet_HMR_3282 [mitochondria] => 3-oxo-cis,cis-7,10-hexadecadienoyl-CoA [mitochondria] + H+ [mitochondria] + NADH [mitochondria] | several | - | - | -
HMR_3282No2: (No2) | 2.38368e-06 prot_P40939 [extracellular] + pmet_HMR_3282 [mitochondria] => 3-oxo-cis,cis-7,10-hexadecadienoyl-CoA [mitochondria] + H+ [mitochondria] + NADH [mitochondria] | several | - | - | -
HMR_3282No3: (No3) | 1.52877e-07 prot_Q16836 [extracellular] + pmet_HMR_3282 [mitochondria] => 3-oxo-cis,cis-7,10-hexadecadienoyl-CoA [mitochondria] + H+ [mitochondria] + NADH [mitochondria] | several | - | - | -
HMR_3283No1: (No1) | 2.38368e-06 prot_P40939 [extracellular] + pmet_HMR_3283 [mitochondria] => acetyl-CoA [mitochondria] + cis,cis-myristo-5,8-dienoyl-CoA [mitochondria] | several | - | - | -
HMR_3283No2: (No2) | 1.87688e-05 prot_P55084 [extracellular] + pmet_HMR_3283 [mitochondria] => acetyl-CoA [mitochondria] + cis,cis-myristo-5,8-dienoyl-CoA [mitochondria] | several | - | - | -
HMR_3283No3: (No3) | 1.87688e-05 prot_P42765 [extracellular] + pmet_HMR_3283 [mitochondria] => acetyl-CoA [mitochondria] + cis,cis-myristo-5,8-dienoyl-CoA [mitochondria] | several | - | - | -
HMR_3284No1: (No1) | 6.82501e-06 prot_P49748 [extracellular] + pmet_HMR_3284 [mitochondria] => FADH2 [mitochondria] + trans-2-cis,cis-5,8-tetradecatrienoyl-CoA [mitochondria] | several | - | - | -
HMR_3284No2: (No2) | 1.44676e-05 prot_P11310 [extracellular] + pmet_HMR_3284 [mitochondria] => FADH2 [mitochondria] + trans-2-cis,cis-5,8-tetradecatrienoyl-CoA [mitochondria] | several | - | - | -
HMR_3284No3: (No3) | 2.86369e-08 prot_Q9H845 [extracellular] + pmet_HMR_3284 [mitochondria] => FADH2 [mitochondria] + trans-2-cis,cis-5,8-tetradecatrienoyl-CoA [mitochondria] | several | - | - | -
HMR_3285No1: (No1) | 2.38368e-06 prot_P40939 [extracellular] + pmet_HMR_3285 [mitochondria] => 3(S)-hydroxy-(5Z,8Z)-tetradecadienoyl-CoA [mitochondria] | several | - | - | -
HMR_3285No2: (No2) | 4.90167e-08 prot_P30084 [extracellular] + pmet_HMR_3285 [mitochondria] => 3(S)-hydroxy-(5Z,8Z)-tetradecadienoyl-CoA [mitochondria] | several | - | - | -
HMR_3286No1: (No1) | 1.52877e-07 prot_Q99714 [extracellular] + pmet_HMR_3286 [mitochondria] => 3-oxo-cis,cis-5,8-tetradecadienoyl-CoA [mitochondria] + H+ [mitochondria] + NADH [mitochondria] | several | - | - | -
HMR_3286No2: (No2) | 2.38368e-06 prot_P40939 [extracellular] + pmet_HMR_3286 [mitochondria] => 3-oxo-cis,cis-5,8-tetradecadienoyl-CoA [mitochondria] + H+ [mitochondria] + NADH [mitochondria] | several | - | - | -
HMR_3286No3: (No3) | 1.52877e-07 prot_Q16836 [extracellular] + pmet_HMR_3286 [mitochondria] => 3-oxo-cis,cis-5,8-tetradecadienoyl-CoA [mitochondria] + H+ [mitochondria] + NADH [mitochondria] | several | - | - | -
HMR_3287No1: (No1) | 2.38368e-06 prot_P40939 [extracellular] + pmet_HMR_3287 [mitochondria] => acetyl-CoA [mitochondria] + cis,cis-3,6-dodecadienoyl-CoA [mitochondria] | several | - | - | -
HMR_3287No2: (No2) | 1.87688e-05 prot_P55084 [extracellular] + pmet_HMR_3287 [mitochondria] => acetyl-CoA [mitochondria] + cis,cis-3,6-dodecadienoyl-CoA [mitochondria] | several | - | - | -
HMR_3287No3: (No3) | 1.87688e-05 prot_P42765 [extracellular] + pmet_HMR_3287 [mitochondria] => acetyl-CoA [mitochondria] + cis,cis-3,6-dodecadienoyl-CoA [mitochondria] | several | - | - | -
HMR_3290No1: (No1) | 2.38368e-06 prot_P40939 [extracellular] + pmet_HMR_3290 [mitochondria] => (3S)-3-hydroxydodec-cis-6-enoyl-CoA [mitochondria] | several | - | - | -
HMR_3290No2: (No2) | 4.90167e-08 prot_P30084 [extracellular] + pmet_HMR_3290 [mitochondria] => (3S)-3-hydroxydodec-cis-6-enoyl-CoA [mitochondria] | several | - | - | -
HMR_3292No1: (No1) | 1.52877e-07 prot_Q99714 [extracellular] + pmet_HMR_3292 [mitochondria] => 3-oxolaur-6-cis-enoyl-CoA [mitochondria] + H+ [mitochondria] + NADH [mitochondria] | several | - | - | -
HMR_3292No2: (No2) | 2.38368e-06 prot_P40939 [extracellular] + pmet_HMR_3292 [mitochondria] => 3-oxolaur-6-cis-enoyl-CoA [mitochondria] + H+ [mitochondria] + NADH [mitochondria] | several | - | - | -
HMR_3292No3: (No3) | 1.52877e-07 prot_Q16836 [extracellular] + pmet_HMR_3292 [mitochondria] => 3-oxolaur-6-cis-enoyl-CoA [mitochondria] + H+ [mitochondria] + NADH [mitochondria] | several | - | - | -
HMR_3293No1: (No1) | 2.38368e-06 prot_P40939 [extracellular] + pmet_HMR_3293 [mitochondria] => 4-cis-decenoyl-CoA [mitochondria] + acetyl-CoA [mitochondria] | several | - | - | -
HMR_3293No2: (No2) | 1.87688e-05 prot_P55084 [extracellular] + pmet_HMR_3293 [mitochondria] => 4-cis-decenoyl-CoA [mitochondria] + acetyl-CoA [mitochondria] | several | - | - | -
HMR_3293No3: (No3) | 1.87688e-05 prot_P42765 [extracellular] + pmet_HMR_3293 [mitochondria] => 4-cis-decenoyl-CoA [mitochondria] + acetyl-CoA [mitochondria] | several | - | - | -
HMR_3294No1: (No1) | 6.82501e-06 prot_P49748 [extracellular] + pmet_HMR_3294 [mitochondria] => 2-trans-4-cis-decadienoyl-CoA [mitochondria] + FADH2 [mitochondria] | several | - | - | -
HMR_3294No2: (No2) | 1.44676e-05 prot_P11310 [extracellular] + pmet_HMR_3294 [mitochondria] => 2-trans-4-cis-decadienoyl-CoA [mitochondria] + FADH2 [mitochondria] | several | - | - | -
HMR_3294No3: (No3) | 2.86369e-08 prot_Q9H845 [extracellular] + pmet_HMR_3294 [mitochondria] => 2-trans-4-cis-decadienoyl-CoA [mitochondria] + FADH2 [mitochondria] | several | - | - | -
HMR_1174No1: (No1) | 2.38368e-06 prot_P40939 [extracellular] + pmet_HMR_1174 [mitochondria] => 8(R)-hydroxy-hexadeca-(4E,6E,10Z)-trienoate [mitochondria] + acetyl-CoA [mitochondria] | several | - | - | -
HMR_1174No2: (No2) | 1.87688e-05 prot_P55084 [extracellular] + pmet_HMR_1174 [mitochondria] => 8(R)-hydroxy-hexadeca-(4E,6E,10Z)-trienoate [mitochondria] + acetyl-CoA [mitochondria] | several | - | - | -
HMR_1174No3: (No3) | 1.87688e-05 prot_P42765 [extracellular] + pmet_HMR_1174 [mitochondria] => 8(R)-hydroxy-hexadeca-(4E,6E,10Z)-trienoate [mitochondria] + acetyl-CoA [mitochondria] | several | - | - | -
HMR_1175No1: (No1) | 12.8601 prot_O15254 [extracellular] + pmet_HMR_1175 [mitochondria] => 8(R)-hydroxy-hexadeca-(2E,4E,6E,10Z)-tetraenoate [mitochondria] + H2O2 [mitochondria] | several | - | - | -
HMR_1175No2: (No2) | 12.8601 prot_Q15067 [extracellular] + pmet_HMR_1175 [mitochondria] => 8(R)-hydroxy-hexadeca-(2E,4E,6E,10Z)-tetraenoate [mitochondria] + H2O2 [mitochondria] | several | - | - | -
HMR_1177No1: (No1) | 2.38368e-06 prot_P40939 [extracellular] + pmet_HMR_1177 [mitochondria] => 3(S),8(R)-dihydroxy-(6E,10Z)-hexadecadienoate [mitochondria] | several | - | - | -
HMR_1177No2: (No2) | 4.90167e-08 prot_P30084 [extracellular] + pmet_HMR_1177 [mitochondria] => 3(S),8(R)-dihydroxy-(6E,10Z)-hexadecadienoate [mitochondria] | several | - | - | -
HMR_1178No1: (No1) | 1.52877e-07 prot_Q99714 [extracellular] + pmet_HMR_1178 [mitochondria] => 3-oxo-8(R)-hydroxy-hexadeca-(6E,10Z)-dienoate [mitochondria] + H+ [mitochondria] + NADH [mitochondria] | several | - | - | -
HMR_1178No2: (No2) | 2.38368e-06 prot_P40939 [extracellular] + pmet_HMR_1178 [mitochondria] => 3-oxo-8(R)-hydroxy-hexadeca-(6E,10Z)-dienoate [mitochondria] + H+ [mitochondria] + NADH [mitochondria] | several | - | - | -
HMR_1178No3: (No3) | 1.52877e-07 prot_Q16836 [extracellular] + pmet_HMR_1178 [mitochondria] => 3-oxo-8(R)-hydroxy-hexadeca-(6E,10Z)-dienoate [mitochondria] + H+ [mitochondria] + NADH [mitochondria] | several | - | - | -
HMR_1179No1: (No1) | 2.38368e-06 prot_P40939 [extracellular] + pmet_HMR_1179 [mitochondria] => 6(R)-hydroxy-tetradeca-(4E,8Z)-dienoate [mitochondria] + acetyl-CoA [mitochondria] | several | - | - | -
HMR_1179No2: (No2) | 1.87688e-05 prot_P55084 [extracellular] + pmet_HMR_1179 [mitochondria] => 6(R)-hydroxy-tetradeca-(4E,8Z)-dienoate [mitochondria] + acetyl-CoA [mitochondria] | several | - | - | -
HMR_1179No3: (No3) | 1.87688e-05 prot_P42765 [extracellular] + pmet_HMR_1179 [mitochondria] => 6(R)-hydroxy-tetradeca-(4E,8Z)-dienoate [mitochondria] + acetyl-CoA [mitochondria] | several | - | - | -
HMR_1180No1: (No1) | 12.8601 prot_O15254 [extracellular] + pmet_HMR_1180 [mitochondria] => 6(R)-hydroxy-tetradeca-(2E,4E,8Z)-trienoate [mitochondria] + H2O2 [mitochondria] | several | - | - | -
HMR_1180No2: (No2) | 12.8601 prot_Q15067 [extracellular] + pmet_HMR_1180 [mitochondria] => 6(R)-hydroxy-tetradeca-(2E,4E,8Z)-trienoate [mitochondria] + H2O2 [mitochondria] | several | - | - | -
HMR_1182No1: (No1) | 2.38368e-06 prot_P40939 [extracellular] + pmet_HMR_1182 [mitochondria] => 3(S),6(R)-dihydroxy-tetradec-(8Z)-enoate [mitochondria] | several | - | - | -
HMR_1182No2: (No2) | 4.90167e-08 prot_P30084 [extracellular] + pmet_HMR_1182 [mitochondria] => 3(S),6(R)-dihydroxy-tetradec-(8Z)-enoate [mitochondria] | several | - | - | -
HMR_1183No1: (No1) | 1.52877e-07 prot_Q99714 [extracellular] + pmet_HMR_1183 [mitochondria] => 3-oxo-6(R)-hydroxy-tetradec-8-cis-enoate [mitochondria] + H+ [mitochondria] + NADH [mitochondria] | several | - | - | -
HMR_1183No2: (No2) | 2.38368e-06 prot_P40939 [extracellular] + pmet_HMR_1183 [mitochondria] => 3-oxo-6(R)-hydroxy-tetradec-8-cis-enoate [mitochondria] + H+ [mitochondria] + NADH [mitochondria] | several | - | - | -
HMR_1183No3: (No3) | 1.52877e-07 prot_Q16836 [extracellular] + pmet_HMR_1183 [mitochondria] => 3-oxo-6(R)-hydroxy-tetradec-8-cis-enoate [mitochondria] + H+ [mitochondria] + NADH [mitochondria] | several | - | - | -
HMR_1184No1: (No1) | 2.38368e-06 prot_P40939 [extracellular] + pmet_HMR_1184 [mitochondria] => 4(R)-hydroxy-dodec-(6Z)-enoate [mitochondria] + acetyl-CoA [mitochondria] | several | - | - | -
HMR_1184No2: (No2) | 1.87688e-05 prot_P55084 [extracellular] + pmet_HMR_1184 [mitochondria] => 4(R)-hydroxy-dodec-(6Z)-enoate [mitochondria] + acetyl-CoA [mitochondria] | several | - | - | -
HMR_1184No3: (No3) | 1.87688e-05 prot_P42765 [extracellular] + pmet_HMR_1184 [mitochondria] => 4(R)-hydroxy-dodec-(6Z)-enoate [mitochondria] + acetyl-CoA [mitochondria] | several | - | - | -
HMR_1216No1: (No1) | 2.38368e-06 prot_P40939 [extracellular] + pmet_HMR_1216 [mitochondria] => 8(S)-hydroxy-hexadeca-(4E,6E,10Z)-trienoate [mitochondria] + acetyl-CoA [mitochondria] | several | - | - | -
HMR_1216No2: (No2) | 1.87688e-05 prot_P55084 [extracellular] + pmet_HMR_1216 [mitochondria] => 8(S)-hydroxy-hexadeca-(4E,6E,10Z)-trienoate [mitochondria] + acetyl-CoA [mitochondria] | several | - | - | -
HMR_1216No3: (No3) | 1.87688e-05 prot_P42765 [extracellular] + pmet_HMR_1216 [mitochondria] => 8(S)-hydroxy-hexadeca-(4E,6E,10Z)-trienoate [mitochondria] + acetyl-CoA [mitochondria] | several | - | - | -
HMR_1217No1: (No1) | 12.8601 prot_O15254 [extracellular] + pmet_HMR_1217 [mitochondria] => 8(S)-hydroxy-hexadeca-(2E,4E,6E,10Z)-tetraenoate [mitochondria] + H2O2 [mitochondria] | several | - | - | -
HMR_1217No2: (No2) | 12.8601 prot_Q15067 [extracellular] + pmet_HMR_1217 [mitochondria] => 8(S)-hydroxy-hexadeca-(2E,4E,6E,10Z)-tetraenoate [mitochondria] + H2O2 [mitochondria] | several | - | - | -
HMR_1219No1: (No1) | 2.38368e-06 prot_P40939 [extracellular] + pmet_HMR_1219 [mitochondria] => 8(S)-hydroxy-hexadeca-(2E,6E,10Z)-trienoate [mitochondria] + H2O [mitochondria] | several | - | - | -
HMR_1219No2: (No2) | 4.90167e-08 prot_P30084 [extracellular] + pmet_HMR_1219 [mitochondria] => 8(S)-hydroxy-hexadeca-(2E,6E,10Z)-trienoate [mitochondria] + H2O [mitochondria] | several | - | - | -
HMR_1220No1: (No1) | 1.52877e-07 prot_Q99714 [extracellular] + pmet_HMR_1220 [mitochondria] => 3-oxo-8(S)-hydroxy-hexadeca-(6E,10Z)-dienoate [mitochondria] + H+ [mitochondria] + NADH [mitochondria] | several | - | - | -
HMR_1220No2: (No2) | 2.38368e-06 prot_P40939 [extracellular] + pmet_HMR_1220 [mitochondria] => 3-oxo-8(S)-hydroxy-hexadeca-(6E,10Z)-dienoate [mitochondria] + H+ [mitochondria] + NADH [mitochondria] | several | - | - | -
HMR_1220No3: (No3) | 1.52877e-07 prot_Q16836 [extracellular] + pmet_HMR_1220 [mitochondria] => 3-oxo-8(S)-hydroxy-hexadeca-(6E,10Z)-dienoate [mitochondria] + H+ [mitochondria] + NADH [mitochondria] | several | - | - | -
HMR_1221No1: (No1) | 2.38368e-06 prot_P40939 [extracellular] + pmet_HMR_1221 [mitochondria] => 6(S)-hydroxy-tetradeca-(4E,8Z)-dienoate [mitochondria] + acetyl-CoA [mitochondria] | several | - | - | -
HMR_1221No2: (No2) | 1.87688e-05 prot_P55084 [extracellular] + pmet_HMR_1221 [mitochondria] => 6(S)-hydroxy-tetradeca-(4E,8Z)-dienoate [mitochondria] + acetyl-CoA [mitochondria] | several | - | - | -
HMR_1221No3: (No3) | 1.87688e-05 prot_P42765 [extracellular] + pmet_HMR_1221 [mitochondria] => 6(S)-hydroxy-tetradeca-(4E,8Z)-dienoate [mitochondria] + acetyl-CoA [mitochondria] | several | - | - | -
HMR_1223No1: (No1) | 12.8601 prot_O15254 [extracellular] + pmet_HMR_1223 [mitochondria] => 6(S)-hydroxy-tetradeca-(2E,4E,8Z)-trienoate [mitochondria] + H2O2 [mitochondria] | several | - | - | -
HMR_1223No2: (No2) | 12.8601 prot_Q15067 [extracellular] + pmet_HMR_1223 [mitochondria] => 6(S)-hydroxy-tetradeca-(2E,4E,8Z)-trienoate [mitochondria] + H2O2 [mitochondria] | several | - | - | -
HMR_1224No1: (No1) | 2.38368e-06 prot_P40939 [extracellular] + pmet_HMR_1224 [mitochondria] => 3(S),6(S)-dihydroxy-tetradec-(8Z)-enoate [mitochondria] | several | - | - | -
HMR_1224No2: (No2) | 4.90167e-08 prot_P30084 [extracellular] + pmet_HMR_1224 [mitochondria] => 3(S),6(S)-dihydroxy-tetradec-(8Z)-enoate [mitochondria] | several | - | - | -
HMR_1225No1: (No1) | 1.52877e-07 prot_Q99714 [extracellular] + pmet_HMR_1225 [mitochondria] => 3-oxo-6(S)-hydroxy-tetradec-(8Z)-enoate [mitochondria] + H+ [mitochondria] + NADH [mitochondria] | several | - | - | -
HMR_1225No2: (No2) | 2.38368e-06 prot_P40939 [extracellular] + pmet_HMR_1225 [mitochondria] => 3-oxo-6(S)-hydroxy-tetradec-(8Z)-enoate [mitochondria] + H+ [mitochondria] + NADH [mitochondria] | several | - | - | -
HMR_1225No3: (No3) | 1.52877e-07 prot_Q16836 [extracellular] + pmet_HMR_1225 [mitochondria] => 3-oxo-6(S)-hydroxy-tetradec-(8Z)-enoate [mitochondria] + H+ [mitochondria] + NADH [mitochondria] | several | - | - | -
HMR_1226No1: (No1) | 2.38368e-06 prot_P40939 [extracellular] + pmet_HMR_1226 [mitochondria] => 4(S)-hydroxy-dodec-(6Z)-enoate [mitochondria] + acetyl-CoA [mitochondria] | several | - | - | -
HMR_1226No2: (No2) | 1.87688e-05 prot_P55084 [extracellular] + pmet_HMR_1226 [mitochondria] => 4(S)-hydroxy-dodec-(6Z)-enoate [mitochondria] + acetyl-CoA [mitochondria] | several | - | - | -
HMR_1226No3: (No3) | 1.87688e-05 prot_P42765 [extracellular] + pmet_HMR_1226 [mitochondria] => 4(S)-hydroxy-dodec-(6Z)-enoate [mitochondria] + acetyl-CoA [mitochondria] | several | - | - | -
HMR_3522No1: (No1) | 4(R),8-dimethyl-nonanoyl-CoA [mitochondria] + FAD [mitochondria] + 1.44676e-05 prot_P11310 [extracellular] => 4(R),8-dimethyl-trans-2-nonenoyl-CoA [mitochondria] + FADH2 [mitochondria] | several | - | - | -
HMR_3523No1: (No1) | 2.38368e-06 prot_P40939 [extracellular] + pmet_HMR_3523 [mitochondria] => 3(S)-hydroxy-4(R),8-dimethyl-nonanoyl-CoA [mitochondria] | several | - | - | -
HMR_3523No2: (No2) | 4.90167e-08 prot_P30084 [extracellular] + pmet_HMR_3523 [mitochondria] => 3(S)-hydroxy-4(R),8-dimethyl-nonanoyl-CoA [mitochondria] | several | - | - | -
HMR_3524No1: (No1) | 1.52877e-07 prot_Q99714 [extracellular] + pmet_HMR_3524 [mitochondria] => 3-oxo-4(R),8-dimethyl-nonanoyl-CoA [mitochondria] + H+ [mitochondria] + NADH [mitochondria] | several | - | - | -
HMR_3524No2: (No2) | 2.38368e-06 prot_P40939 [extracellular] + pmet_HMR_3524 [mitochondria] => 3-oxo-4(R),8-dimethyl-nonanoyl-CoA [mitochondria] + H+ [mitochondria] + NADH [mitochondria] | several | - | - | -
HMR_3524No3: (No3) | 1.52877e-07 prot_Q16836 [extracellular] + pmet_HMR_3524 [mitochondria] => 3-oxo-4(R),8-dimethyl-nonanoyl-CoA [mitochondria] + H+ [mitochondria] + NADH [mitochondria] | several | - | - | -
HMR_3525No1: (No1) | 2.38368e-06 prot_P40939 [extracellular] + pmet_HMR_3525 [mitochondria] => 2(R),6-dimethyl-heptanoyl-CoA [mitochondria] + acetyl-CoA [mitochondria] | several | - | - | -
HMR_3525No2: (No2) | 1.87688e-05 prot_P55084 [extracellular] + pmet_HMR_3525 [mitochondria] => 2(R),6-dimethyl-heptanoyl-CoA [mitochondria] + acetyl-CoA [mitochondria] | several | - | - | -
HMR_3525No3: (No3) | 1.87688e-05 prot_P42765 [extracellular] + pmet_HMR_3525 [mitochondria] => 2(R),6-dimethyl-heptanoyl-CoA [mitochondria] + acetyl-CoA [mitochondria] | several | - | - | -
HMR_3528No1: (No1) | 2.38368e-06 prot_P40939 [extracellular] + pmet_HMR_3528 [mitochondria] => 3(S)-hydroxy-2(S),6-dimethyl-heptanoyl-CoA [mitochondria] | several | - | - | -
HMR_3528No2: (No2) | 4.90167e-08 prot_P30084 [extracellular] + pmet_HMR_3528 [mitochondria] => 3(S)-hydroxy-2(S),6-dimethyl-heptanoyl-CoA [mitochondria] | several | - | - | -
HMR_3529No1: (No1) | 1.52877e-07 prot_Q99714 [extracellular] + pmet_HMR_3529 [mitochondria] => 3-oxo-(2S)-methylisocapryloyl-CoA [mitochondria] + H+ [mitochondria] + NADH [mitochondria] | several | - | - | -
HMR_3529No2: (No2) | 2.38368e-06 prot_P40939 [extracellular] + pmet_HMR_3529 [mitochondria] => 3-oxo-(2S)-methylisocapryloyl-CoA [mitochondria] + H+ [mitochondria] + NADH [mitochondria] | several | - | - | -
HMR_3529No3: (No3) | 1.52877e-07 prot_Q16836 [extracellular] + pmet_HMR_3529 [mitochondria] => 3-oxo-(2S)-methylisocapryloyl-CoA [mitochondria] + H+ [mitochondria] + NADH [mitochondria] | several | - | - | -
HMR_3530No1: (No1) | 2.38368e-06 prot_P40939 [extracellular] + pmet_HMR_3530 [mitochondria] => 4-methyl-pentanoyl-CoA [mitochondria] + propanoyl-CoA [mitochondria] | several | - | - | -
HMR_3531No1: (No1) | 4-methyl-pentanoyl-CoA [mitochondria] + FAD [mitochondria] + 1.44676e-05 prot_P11310 [extracellular] => 4-methyl-trans-2-pentenoyl-CoA [mitochondria] + FADH2 [mitochondria] | several | - | - | -
HMR_3530No2: (No2) | 1.87688e-05 prot_P55084 [extracellular] + pmet_HMR_3530 [mitochondria] => 4-methyl-pentanoyl-CoA [mitochondria] + propanoyl-CoA [mitochondria] | several | - | - | -
HMR_3530No3: (No3) | 1.87688e-05 prot_P42765 [extracellular] + pmet_HMR_3530 [mitochondria] => 4-methyl-pentanoyl-CoA [mitochondria] + propanoyl-CoA [mitochondria] | several | - | - | -
HMR_3532No1: (No1) | 2.38368e-06 prot_P40939 [extracellular] + pmet_HMR_3532 [mitochondria] => 3(S)-hydroxy-4-methyl-pentanoyl-CoA [mitochondria] | several | - | - | -
HMR_3532No2: (No2) | 4.90167e-08 prot_P30084 [extracellular] + pmet_HMR_3532 [mitochondria] => 3(S)-hydroxy-4-methyl-pentanoyl-CoA [mitochondria] | several | - | - | -
HMR_3533No1: (No1) | 1.52877e-07 prot_Q99714 [extracellular] + pmet_HMR_3533 [mitochondria] => 3-oxo-4-methyl-pentanoyl-CoA [mitochondria] + H+ [mitochondria] + NADH [mitochondria] | several | - | - | -
HMR_3533No2: (No2) | 2.38368e-06 prot_P40939 [extracellular] + pmet_HMR_3533 [mitochondria] => 3-oxo-4-methyl-pentanoyl-CoA [mitochondria] + H+ [mitochondria] + NADH [mitochondria] | several | - | - | -
HMR_3533No3: (No3) | 1.52877e-07 prot_Q16836 [extracellular] + pmet_HMR_3533 [mitochondria] => 3-oxo-4-methyl-pentanoyl-CoA [mitochondria] + H+ [mitochondria] + NADH [mitochondria] | several | - | - | -
HMR_3534No1: (No1) | 2.38368e-06 prot_P40939 [extracellular] + pmet_HMR_3534 [mitochondria] => acetyl-CoA [mitochondria] + isobutyryl-CoA [mitochondria] | several | - | - | -
HMR_3534No2: (No2) | 1.87688e-05 prot_P55084 [extracellular] + pmet_HMR_3534 [mitochondria] => acetyl-CoA [mitochondria] + isobutyryl-CoA [mitochondria] | several | - | - | -
HMR_3534No3: (No3) | 1.87688e-05 prot_P42765 [extracellular] + pmet_HMR_3534 [mitochondria] => acetyl-CoA [mitochondria] + isobutyryl-CoA [mitochondria] | several | - | - | -
HMR_1651No1: (No1) | 1.52877e-07 prot_Q99714 [extracellular] + pmet_HMR_1651 [mitochondria] => 3alpha,7alpha,12alpha-trihydroxy-5beta-24-oxocholestanoyl-CoA [mitochondria] + H+ [mitochondria] + NADH [mitochondria] | several | - | - | -
HMR_1651No2: (No2) | 2.38368e-06 prot_P40939 [extracellular] + pmet_HMR_1651 [mitochondria] => 3alpha,7alpha,12alpha-trihydroxy-5beta-24-oxocholestanoyl-CoA [mitochondria] + H+ [mitochondria] + NADH [mitochondria] | several | - | - | -
HMR_1651No3: (No3) | 1.52877e-07 prot_Q16836 [extracellular] + pmet_HMR_1651 [mitochondria] => 3alpha,7alpha,12alpha-trihydroxy-5beta-24-oxocholestanoyl-CoA [mitochondria] + H+ [mitochondria] + NADH [mitochondria] | several | - | - | -
HMR_7940No7: (No7) | 0.000606502 prot_Q9HBI6 [extracellular] + pmet_HMR_7940 [endoplasmic reticulum] => estrone [endoplasmic reticulum] + formate [endoplasmic reticulum] + 2 H2O [endoplasmic reticulum] + NADP+ [endoplasmic reticulum] | several | - | - | -
HMR_7941No7: (No7) | 0.000606502 prot_Q9HBI6 [extracellular] + pmet_HMR_7941 [endoplasmic reticulum] => estradiol-17beta [endoplasmic reticulum] + formate [endoplasmic reticulum] + 2 H2O [endoplasmic reticulum] + NADP+ [endoplasmic reticulum] | several | - | - | -
HMR_2029No7: (No7) | 0.000606502 prot_Q9HBI6 [extracellular] + pmet_HMR_2029 [cytosol] => 19-hydroxytestosterone [cytosol] + H2O [cytosol] | several | - | - | -
HMR_2030No7: (No7) | 0.000606502 prot_Q9HBI6 [extracellular] + pmet_HMR_2030 [cytosol] => 19-oxo-testosterone [cytosol] + 2 H2O [cytosol] | several | - | - | -
HMR_2031No7: (No7) | 0.000606502 prot_Q9HBI6 [extracellular] + pmet_HMR_2031 [cytosol] => estradiol-17beta [cytosol] + formate [cytosol] + H2O [cytosol] | several | - | - | -
HMR_2032No7: (No7) | 0.000606502 prot_Q9HBI6 [extracellular] + pmet_HMR_2032 [cytosol] => 19-hydroxyandrostenedione [cytosol] + H2O [cytosol] | several | - | - | -
HMR_2033No7: (No7) | 0.000606502 prot_Q9HBI6 [extracellular] + pmet_HMR_2033 [cytosol] => 19-oxoandrostenedione [cytosol] + 2 H2O [cytosol] | several | - | - | -
HMR_2034No7: (No7) | 0.000606502 prot_Q9HBI6 [extracellular] + pmet_HMR_2034 [cytosol] => estrone [cytosol] + formate [cytosol] + H2O [cytosol] | several | - | - | -
HMR_2042No4: (No4) | 2.17865e-05 prot_P04798 [extracellular] + pmet_HMR_2042 [cytosol] => 2-hydroxyestradiol-17beta [cytosol] + H2O [cytosol] + NADP+ [cytosol] | several | - | - | -
HMR_2042No5: (No5) | 2.17865e-05 prot_P24462 [extracellular] + pmet_HMR_2042 [cytosol] => 2-hydroxyestradiol-17beta [cytosol] + H2O [cytosol] + NADP+ [cytosol] | several | - | - | -
HMR_2042No7: (No7) | 0.000606502 prot_Q9HBI6 [extracellular] + pmet_HMR_2042 [cytosol] => 2-hydroxyestradiol-17beta [cytosol] + H2O [cytosol] + NADP+ [cytosol] | several | - | - | -
HMR_2042No8: (No8) | 2.17865e-05 prot_Q9HCS2 [extracellular] + pmet_HMR_2042 [cytosol] => 2-hydroxyestradiol-17beta [cytosol] + H2O [cytosol] + NADP+ [cytosol] | several | - | - | -
HMR_2043No1: (No1) | 2.17865e-05 prot_P10635 [extracellular] + pmet_HMR_2043 [endoplasmic reticulum] => 2-hydroxyestradiol-17beta [endoplasmic reticulum] + H2O [endoplasmic reticulum] + NADP+ [endoplasmic reticulum] | several | - | - | -
HMR_2043No2: (No2) | 2.17865e-05 prot_P20815 [extracellular] + pmet_HMR_2043 [endoplasmic reticulum] => 2-hydroxyestradiol-17beta [endoplasmic reticulum] + H2O [endoplasmic reticulum] + NADP+ [endoplasmic reticulum] | several | - | - | -
HMR_2043No3: (No3) | 5.31632e-06 prot_P11511 [extracellular] + pmet_HMR_2043 [endoplasmic reticulum] => 2-hydroxyestradiol-17beta [endoplasmic reticulum] + H2O [endoplasmic reticulum] + NADP+ [endoplasmic reticulum] | several | - | - | -
HMR_2043No4: (No4) | 2.17865e-05 prot_P04798 [extracellular] + pmet_HMR_2043 [endoplasmic reticulum] => 2-hydroxyestradiol-17beta [endoplasmic reticulum] + H2O [endoplasmic reticulum] + NADP+ [endoplasmic reticulum] | several | - | - | -
HMR_2043No5: (No5) | 2.17865e-05 prot_P24462 [extracellular] + pmet_HMR_2043 [endoplasmic reticulum] => 2-hydroxyestradiol-17beta [endoplasmic reticulum] + H2O [endoplasmic reticulum] + NADP+ [endoplasmic reticulum] | several | - | - | -
HMR_2043No6: (No6) | 2.17865e-05 prot_Q96SQ9 [extracellular] + pmet_HMR_2043 [endoplasmic reticulum] => 2-hydroxyestradiol-17beta [endoplasmic reticulum] + H2O [endoplasmic reticulum] + NADP+ [endoplasmic reticulum] | several | - | - | -
HMR_2043No7: (No7) | 0.000606502 prot_Q9HBI6 [extracellular] + pmet_HMR_2043 [endoplasmic reticulum] => 2-hydroxyestradiol-17beta [endoplasmic reticulum] + H2O [endoplasmic reticulum] + NADP+ [endoplasmic reticulum] | several | - | - | -
HMR_2043No8: (No8) | 2.17865e-05 prot_Q9HCS2 [extracellular] + pmet_HMR_2043 [endoplasmic reticulum] => 2-hydroxyestradiol-17beta [endoplasmic reticulum] + H2O [endoplasmic reticulum] + NADP+ [endoplasmic reticulum] | several | - | - | -
HMR_2053No1: (No1) | 2.17865e-05 prot_P10635 [extracellular] + pmet_HMR_2053 [cytosol] => 16alpha-hydroxyestrone [cytosol] + H2O [cytosol] + NADP+ [cytosol] | several | - | - | -
HMR_2053No2: (No2) | 2.17865e-05 prot_P20815 [extracellular] + pmet_HMR_2053 [cytosol] => 16alpha-hydroxyestrone [cytosol] + H2O [cytosol] + NADP+ [cytosol] | several | - | - | -
HMR_2053No3: (No3) | 5.31632e-06 prot_P11511 [extracellular] + pmet_HMR_2053 [cytosol] => 16alpha-hydroxyestrone [cytosol] + H2O [cytosol] + NADP+ [cytosol] | several | - | - | -
HMR_2053No4: (No4) | 2.17865e-05 prot_P04798 [extracellular] + pmet_HMR_2053 [cytosol] => 16alpha-hydroxyestrone [cytosol] + H2O [cytosol] + NADP+ [cytosol] | several | - | - | -
HMR_2053No5: (No5) | 2.17865e-05 prot_P24462 [extracellular] + pmet_HMR_2053 [cytosol] => 16alpha-hydroxyestrone [cytosol] + H2O [cytosol] + NADP+ [cytosol] | several | - | - | -
HMR_2053No6: (No6) | 2.17865e-05 prot_Q96SQ9 [extracellular] + pmet_HMR_2053 [cytosol] => 16alpha-hydroxyestrone [cytosol] + H2O [cytosol] + NADP+ [cytosol] | several | - | - | -
HMR_2053No7: (No7) | 0.000606502 prot_Q9HBI6 [extracellular] + pmet_HMR_2053 [cytosol] => 16alpha-hydroxyestrone [cytosol] + H2O [cytosol] + NADP+ [cytosol] | several | - | - | -
HMR_2053No8: (No8) | 2.17865e-05 prot_Q9HCS2 [extracellular] + pmet_HMR_2053 [cytosol] => 16alpha-hydroxyestrone [cytosol] + H2O [cytosol] + NADP+ [cytosol] | several | - | - | -
HMR_2054No1: (No1) | 2.17865e-05 prot_P10635 [extracellular] + pmet_HMR_2054 [endoplasmic reticulum] => 16alpha-hydroxyestrone [endoplasmic reticulum] + H2O [endoplasmic reticulum] + NADP+ [endoplasmic reticulum] | several | - | - | -
HMR_2054No2: (No2) | 2.17865e-05 prot_P20815 [extracellular] + pmet_HMR_2054 [endoplasmic reticulum] => 16alpha-hydroxyestrone [endoplasmic reticulum] + H2O [endoplasmic reticulum] + NADP+ [endoplasmic reticulum] | several | - | - | -
HMR_2054No3: (No3) | 5.31632e-06 prot_P11511 [extracellular] + pmet_HMR_2054 [endoplasmic reticulum] => 16alpha-hydroxyestrone [endoplasmic reticulum] + H2O [endoplasmic reticulum] + NADP+ [endoplasmic reticulum] | several | - | - | -
HMR_2054No4: (No4) | 2.17865e-05 prot_P04798 [extracellular] + pmet_HMR_2054 [endoplasmic reticulum] => 16alpha-hydroxyestrone [endoplasmic reticulum] + H2O [endoplasmic reticulum] + NADP+ [endoplasmic reticulum] | several | - | - | -
HMR_2054No5: (No5) | 2.17865e-05 prot_P24462 [extracellular] + pmet_HMR_2054 [endoplasmic reticulum] => 16alpha-hydroxyestrone [endoplasmic reticulum] + H2O [endoplasmic reticulum] + NADP+ [endoplasmic reticulum] | several | - | - | -
HMR_2054No6: (No6) | 2.17865e-05 prot_Q96SQ9 [extracellular] + pmet_HMR_2054 [endoplasmic reticulum] => 16alpha-hydroxyestrone [endoplasmic reticulum] + H2O [endoplasmic reticulum] + NADP+ [endoplasmic reticulum] | several | - | - | -
HMR_2054No7: (No7) | 0.000606502 prot_Q9HBI6 [extracellular] + pmet_HMR_2054 [endoplasmic reticulum] => 16alpha-hydroxyestrone [endoplasmic reticulum] + H2O [endoplasmic reticulum] + NADP+ [endoplasmic reticulum] | several | - | - | -
HMR_2054No8: (No8) | 2.17865e-05 prot_Q9HCS2 [extracellular] + pmet_HMR_2054 [endoplasmic reticulum] => 16alpha-hydroxyestrone [endoplasmic reticulum] + H2O [endoplasmic reticulum] + NADP+ [endoplasmic reticulum] | several | - | - | -
HMR_3674No2: (No2) | 2.68998e-08 prot_O75908 [extracellular] + pmet_HMR_3674 [endoplasmic reticulum] => cholesterol-ester-gamma-lin [endoplasmic reticulum] + CoA [endoplasmic reticulum] | several | - | - | -
HMR_3675No1: (No1) | 2.68998e-08 prot_P35610 [extracellular] + pmet_HMR_3675 [endoplasmic reticulum] => cholesterol-ester-dihomo-gamma [endoplasmic reticulum] + CoA [endoplasmic reticulum] | several | - | - | -
HMR_3675No2: (No2) | 2.68998e-08 prot_O75908 [extracellular] + pmet_HMR_3675 [endoplasmic reticulum] => cholesterol-ester-dihomo-gamma [endoplasmic reticulum] + CoA [endoplasmic reticulum] | several | - | - | -
HMR_3676No1: (No1) | 2.68998e-08 prot_P35610 [extracellular] + pmet_HMR_3676 [endoplasmic reticulum] => cholesterol-ester-arach [endoplasmic reticulum] + CoA [endoplasmic reticulum] | several | - | - | -
HMR_3676No2: (No2) | 2.68998e-08 prot_O75908 [extracellular] + pmet_HMR_3676 [endoplasmic reticulum] => cholesterol-ester-arach [endoplasmic reticulum] + CoA [endoplasmic reticulum] | several | - | - | -
HMR_3677No1: (No1) | 2.68998e-08 prot_P35610 [extracellular] + pmet_HMR_3677 [endoplasmic reticulum] => cholesterol-ester-7,10,13,16-docosa [endoplasmic reticulum] + CoA [endoplasmic reticulum] | several | - | - | -
HMR_3677No2: (No2) | 2.68998e-08 prot_O75908 [extracellular] + pmet_HMR_3677 [endoplasmic reticulum] => cholesterol-ester-7,10,13,16-docosa [endoplasmic reticulum] + CoA [endoplasmic reticulum] | several | - | - | -
HMR_3678No1: (No1) | 2.68998e-08 prot_P35610 [extracellular] + pmet_HMR_3678 [endoplasmic reticulum] => cholesterol-ester-9,12,15,18-tetraco [endoplasmic reticulum] + CoA [endoplasmic reticulum] | several | - | - | -
HMR_3678No2: (No2) | 2.68998e-08 prot_O75908 [extracellular] + pmet_HMR_3678 [endoplasmic reticulum] => cholesterol-ester-9,12,15,18-tetraco [endoplasmic reticulum] + CoA [endoplasmic reticulum] | several | - | - | -
HMR_3679No1: (No1) | 2.68998e-08 prot_P35610 [extracellular] + pmet_HMR_3679 [endoplasmic reticulum] => cholesterol-ester-6,9,12,15,18-tetraco [endoplasmic reticulum] + CoA [endoplasmic reticulum] | several | - | - | -
HMR_3679No2: (No2) | 2.68998e-08 prot_O75908 [extracellular] + pmet_HMR_3679 [endoplasmic reticulum] => cholesterol-ester-6,9,12,15,18-tetraco [endoplasmic reticulum] + CoA [endoplasmic reticulum] | several | - | - | -
HMR_3680No1: (No1) | 2.68998e-08 prot_P35610 [extracellular] + pmet_HMR_3680 [endoplasmic reticulum] => cholesterol-ester-4,7,10,13,16-docosa [endoplasmic reticulum] + CoA [endoplasmic reticulum] | several | - | - | -
HMR_3680No2: (No2) | 2.68998e-08 prot_O75908 [extracellular] + pmet_HMR_3680 [endoplasmic reticulum] => cholesterol-ester-4,7,10,13,16-docosa [endoplasmic reticulum] + CoA [endoplasmic reticulum] | several | - | - | -
HMR_3681No1: (No1) | 2.68998e-08 prot_P35610 [extracellular] + pmet_HMR_3681 [endoplasmic reticulum] => cholesterol-ester-11,14-eicosa [endoplasmic reticulum] + CoA [endoplasmic reticulum] | several | - | - | -
HMR_3681No2: (No2) | 2.68998e-08 prot_O75908 [extracellular] + pmet_HMR_3681 [endoplasmic reticulum] => cholesterol-ester-11,14-eicosa [endoplasmic reticulum] + CoA [endoplasmic reticulum] | several | - | - | -
HMR_3682No1: (No1) | 2.68998e-08 prot_P35610 [extracellular] + pmet_HMR_3682 [endoplasmic reticulum] => cholesterol-ester-13,16-docosa [endoplasmic reticulum] + CoA [endoplasmic reticulum] | several | - | - | -
HMR_3682No2: (No2) | 2.68998e-08 prot_O75908 [extracellular] + pmet_HMR_3682 [endoplasmic reticulum] => cholesterol-ester-13,16-docosa [endoplasmic reticulum] + CoA [endoplasmic reticulum] | several | - | - | -
HMR_3683No1: (No1) | 2.68998e-08 prot_P35610 [extracellular] + pmet_HMR_3683 [endoplasmic reticulum] => cholesterol-ester-10,13,16-docosa [endoplasmic reticulum] + CoA [endoplasmic reticulum] | several | - | - | -
HMR_3683No2: (No2) | 2.68998e-08 prot_O75908 [extracellular] + pmet_HMR_3683 [endoplasmic reticulum] => cholesterol-ester-10,13,16-docosa [endoplasmic reticulum] + CoA [endoplasmic reticulum] | several | - | - | -
HMR_3717No2: (No2) | 3.10945e-08 prot_P19835 [extracellular] + pmet_HMR_3717 [endoplasmic reticulum] => cholesterol [endoplasmic reticulum] + nervonic acid [endoplasmic reticulum] | several | - | - | -
HMR_3718No2: (No2) | 3.10945e-08 prot_P19835 [extracellular] + pmet_HMR_3718 [endoplasmic reticulum] => cerotic acid [endoplasmic reticulum] + cholesterol [endoplasmic reticulum] | several | - | - | -
HMR_3719No2: (No2) | 3.10945e-08 prot_P19835 [extracellular] + pmet_HMR_3719 [endoplasmic reticulum] => cholesterol [endoplasmic reticulum] + ximenic acid [endoplasmic reticulum] | several | - | - | -
HMR_3720No2: (No2) | 3.10945e-08 prot_P19835 [extracellular] + pmet_HMR_3720 [endoplasmic reticulum] => cholesterol [endoplasmic reticulum] + linolenate [endoplasmic reticulum] | several | - | - | -
HMR_3721No2: (No2) | 3.10945e-08 prot_P19835 [extracellular] + pmet_HMR_3721 [endoplasmic reticulum] => cholesterol [endoplasmic reticulum] + stearidonic acid [endoplasmic reticulum] | several | - | - | -
HMR_3722No2: (No2) | 3.10945e-08 prot_P19835 [extracellular] + pmet_HMR_3722 [endoplasmic reticulum] => cholesterol [endoplasmic reticulum] + omega-3-arachidonic acid [endoplasmic reticulum] | several | - | - | -
HMR_3723No2: (No2) | 3.10945e-08 prot_P19835 [extracellular] + pmet_HMR_3723 [endoplasmic reticulum] => cholesterol [endoplasmic reticulum] + EPA [endoplasmic reticulum] | several | - | - | -
HMR_3724No1: (No1) | 6.70216e-07 prot_P38571 [extracellular] + pmet_HMR_3724 [endoplasmic reticulum] => cholesterol [endoplasmic reticulum] + DPA [endoplasmic reticulum] | several | - | - | -
HMR_3724No2: (No2) | 3.10945e-08 prot_P19835 [extracellular] + pmet_HMR_3724 [endoplasmic reticulum] => cholesterol [endoplasmic reticulum] + DPA [endoplasmic reticulum] | several | - | - | -